Lactobacillus acidipiscis DSM 15836 (Tjmoutinho/Lactobacillus): Citrate cycle (TCA cycle)
Organism: Ligilactobacillus acidipiscis DSM 15836
3 reactions and 3 genes.
The model file names no subsystems; reactions are grouped by the subsystem or pathway that their identifiers have in BiGG, VMH, KEGG or MetaCyc, so a group may be only a fragment of its pathway.

reaction | equation | compartment | EC | gene rule | PMID
(S)-malate hydro-lyase (fumarate-forming) | L-Malate <=> H2O + Fumarate | cytosol | 4.2.1.2 | 1423716_._3_._peg_._1892 | -
3-Carboxy-1-hydroxypropyl-ThPP:lipoamde | Lipoamide + 3-Carboxy-1-hydroxypropyl-ThPP <=> TPP + S-Succinyldihydrolipoamide | cytosol | 1.2.4.2 | 1423716_._3_._peg_._865 or 1423716_._3_._peg_._866 | -
2-Oxoglutarate:Thiamin diphosphate 2-oxidoreductase(decarboxylating | 2-Oxoglutarate + TPP + H+ => CO2 + 3-Carboxy-1-hydroxypropyl-ThPP | cytosol | 1.2.4.2 | 1423716_._3_._peg_._865 or 1423716_._3_._peg_._866 | -

Genes: 1423716_._3_._peg_._865, 1423716_._3_._peg_._866, 1423716_._3_._peg_._1892